KBase model GCF_001484605.1: Pantothenate and CoA biosynthesis
Organism: Pseudarthrobacter sulfonivorans
11 reactions and 9 genes.
The model file names no subsystems; reactions are grouped by the subsystem or pathway that their identifiers have in BiGG, VMH, KEGG or MetaCyc, so a group may be only a fragment of its pathway.

reaction | equation | compartment | EC | gene rule | PMID
rxn06023_c0: CoA:apo-[acyl-carrier-protein] pantetheinephosphotransferase | CoA + apo-ACP ⇌ Adenosine 3-5-bisphosphate + ACP | cytosol | 2.7.8.-, 2.7.8.7 | AU252_RS17190 | -
rxn12510_c0: ATP:pantothenate 4'-phosphotransferase | ATP + PAN ⇌ ADP + H+ + 4-phosphopantothenate | cytosol | 2.7.1.33 | AU252_RS17175 | -
rxn09177_c0: (R)-4'-Phosphopantothenate:L-cysteine ligase | CTP + L-Cysteine + 4-phosphopantothenate → PPi + CMP + 2 H+ + (R)-4'-Phosphopantothenoyl-L-cysteine | cytosol | 6.3.2.5 | AU252_RS21045 | -
rxn02341_c0: N-[(R)-4'-Phosphopantothenoyl]-L-cysteine carboxy-lyase | H+ + (R)-4'-Phosphopantothenoyl-L-cysteine → CO2 + Phosphopantetheine | cytosol | 4.1.1.36 | AU252_RS21045 | -
rxn02175_c0: ATP:pantetheine-4'-phosphate adenylyltransferase | ATP + Phosphopantetheine ⇌ PPi + Dephospho-CoA | cytosol | 2.7.7.3 | AU252_RS19295 | -
rxn00100_c0: ATP:dephospho-CoA 3'-phosphotransferase | ATP + Dephospho-CoA → ADP + CoA + H+ | cytosol | 2.7.1.24 | AU252_RS22110 | -
rxn12512_c0: (R)-4'-Phosphopantothenate:L-cysteine ligase | ATP + L-Cysteine + 4-phosphopantothenate → PPi + AMP + 2 H+ + (R)-4'-Phosphopantothenoyl-L-cysteine | cytosol | 6.3.2.5, 6.3.2.51 | AU252_RS21045 | -
rxn01790_c0: (R)-Pantoate:NADP+ 2-oxidoreductase | NADP + Pantoate ⇌ NADPH + H+ + 2-Dehydropantoate | cytosol | 1.1.1.169 | AU252_RS19120 or AU252_RS05280 | -
rxn00912_c0: 5,10-Methylenetetrahydrofolate:3-methyl-2-oxobutanoate hydroxymethyltransferase | H2O + 3-Methyl-2-oxobutanoate + 5-10-Methylenetetrahydrofolate ⇌ Tetrahydrofolate + 2-Dehydropantoate | cytosol | 2.1.2.11 | AU252_RS02420 | -
rxn02186_c0: 2,3-Dihydroxy-3-methylbutanoate:NADP+ oxidoreductase (isomerizing) | NADPH + H+ + ALCTT ⇌ NADP + 2,3-Dihydroxy-isovalerate | cytosol | 1.1.1.86 | AU252_RS19120 | -
rxn00898_c0: 2,3-Dihydroxy-3-methylbutanoate hydro-lyase | 2,3-Dihydroxy-isovalerate → H2O + 3-Methyl-2-oxobutanoate | cytosol | 4.2.1.9 | AU252_RS19105 | -

Genes: AU252_RS21045, AU252_RS19105, AU252_RS22110, AU252_RS19295, AU252_RS17190, AU252_RS17175, AU252_RS19120, AU252_RS05280, AU252_RS02420